A KEGG organism pathway
Organism: Myotis davidii (David's myotis) (Eukaryotes > Animals > Mammals > Chiroptera) (part 9 of 14)
The steps and any description are KEGG's general ones. This genome's genes are matched to them by orthology.

Further reactions:
  dADP <=> dAMP. ATP + dAMP <=> ADP + dADP (R01547, EC 2.7.4.3). Catalysed by adenylate kinase: AK1, AK2, AK7, AK5, AK8, AK4; adenylate kinase: 102757173, AK6; adenylate/nucleoside-diphosphate kinase: AK9.
  dAMP <=> Deoxyadenosine. dAMP + H2O <=> Deoxyadenosine + Orthophosphate (R02088, EC 3.1.3.5, 3.1.3.89). Catalysed by 5'-nucleotidase: NT5C2, NT5C1B, NT5C1A, NT5C; 5'-deoxynucleotidase: HDDC2; 5'-nucleotidase: NT5E.
  Deoxyadenosine <=> Deoxyinosine. Deoxyadenosine + H2O <=> Deoxyinosine + Ammonia (R02556, EC 3.5.4.4). Catalysed by adenosine deaminase: ADA.
  Deoxyadenosine <=> Adenine. Deoxyadenosine + Orthophosphate <=> Adenine + 2-Deoxy-D-ribose 1-phosphate (R02557, EC 2.4.2.1). Catalysed by purine-nucleoside phosphorylase: PNP.
  dAMP <=> Deoxyadenosine. ATP + Deoxyadenosine <=> ADP + dAMP (R02089, EC 2.7.1.76). Catalysed by deoxycitidine/deoxyadenosine/deoxyguanosine kinase: DCK.
  Sulfite <=> Sulfate. Sulfite + Oxygen + H2O <=> Sulfate + Hydrogen peroxide (R00533, EC 1.8.3.1). Catalysed by sulfite oxidase: SUOX (102757965).
  Hydrogen sulfide <=> S-Sulfanylglutathione. Hydrogen sulfide + Glutathione + Quinone <=> S-Sulfanylglutathione + Hydroquinone (R11929, EC 1.8.5.8). Catalysed by eukaryotic sulfide quinone oxidoreductase: SQOR (102773979).
  S-Sulfanylglutathione <=> Sulfite. S-Sulfanylglutathione + Oxygen + H2O <=> Glutathione + Sulfite (R08678, EC 1.13.11.18). Catalysed by sulfur dioxygenase: ETHE1 (102751781).
  Cob(I)yrinate a,c diamide <=> Adenosyl cobyrinate a,c diamide. Cob(I)yrinate a,c diamide + ATP <=> Adenosyl cobyrinate a,c diamide + Triphosphate (R05220, EC 2.5.1.17). Catalysed by cob(I)alamin adenosyltransferase: MMAB.
  1-(5'-Phosphoribosyl)-5-amino-4-imidazolecarboxamide <=> 5-Amino-4-imidazolecarboxyamide. 1-(5'-Phosphoribosyl)-5-amino-4-imidazolecarboxamide + Diphosphate <=> 5-Amino-4-imidazolecarboxyamide + 5-Phospho-alpha-D-ribose 1-diphosphate (R04378, EC 2.4.2.7). Catalysed by adenine phosphoribosyltransferase: APRT.
  Hypoxanthine <=> Deoxyinosine. Deoxyinosine + Orthophosphate <=> Hypoxanthine + 2-Deoxy-D-ribose 1-phosphate (R02748, EC 2.4.2.1). Catalysed by purine-nucleoside phosphorylase: PNP.
  IMP <=> Hypoxanthine. IMP + Diphosphate <=> Hypoxanthine + 5-Phospho-alpha-D-ribose 1-diphosphate (R01132, EC 2.4.2.8). Catalysed by hypoxanthine phosphoribosyltransferase: HPRT1.
  IMP <=> GMP. IMP + Ammonia + NADP+ <=> GMP + NADPH + H+ (R01134, EC 1.7.1.7). Catalysed by GMP reductase: GMPR (102763312), GMPR2 (102764722).
  Dimethylallyl diphosphate <=> tRNA containing 6-isopentenyladenosine. Dimethylallyl diphosphate + tRNA adenine <=> Diphosphate + tRNA containing 6-isopentenyladenosine (R01122, EC 2.5.1.75). Catalysed by tRNA dimethylallyltransferase: TRIT1 (102765281).
  3-Methyl-2-oxobutanoic acid <=> [Dihydrolipoyllysine-residue (2-methylpropanoyl)transferase] S-(2-methylpropanoyl)dihydrolipoyllysine. 3-Methyl-2-oxobutanoic acid + Enzyme N6-(lipoyl)lysine <=> [Dihydrolipoyllysine-residue (2-methylpropanoyl)transferase] S-(2-methylpropanoyl)dihydrolipoyllysine + CO2 (R01701, EC 1.2.4.4). Catalysed by 2-oxoisovalerate dehydrogenase E1 component subunit alpha: BCKDHA; 2-oxoisovalerate dehydrogenase E1 component subunit beta: BCKDHB.
  2-Oxobutanoate <=> 2-(alpha-Hydroxypropyl)thiamine diphosphate. 2-Oxobutanoate + Thiamin diphosphate <=> 2-(alpha-Hydroxypropyl)thiamine diphosphate + CO2 (R10996, EC 1.2.4.4). Catalysed by 2-oxoisovalerate dehydrogenase E1 component subunit alpha: BCKDHA; 2-oxoisovalerate dehydrogenase E1 component subunit beta: BCKDHB.
  2-(alpha-Hydroxypropyl)thiamine diphosphate <=> Enzyme N6-(S-propyldihydrolipoyl)lysine. 2-(alpha-Hydroxypropyl)thiamine diphosphate + Enzyme N6-(lipoyl)lysine <=> Enzyme N6-(S-propyldihydrolipoyl)lysine + Thiamin diphosphate (R10997, EC 1.2.4.4). Catalysed by 2-oxoisovalerate dehydrogenase E1 component subunit alpha: BCKDHA; 2-oxoisovalerate dehydrogenase E1 component subunit beta: BCKDHB.
  (S)-3-Methyl-2-oxopentanoic acid <=> [Dihydrolipoyllysine-residue (2-methylpropanoyl)transferase] S-(2-methylbutanoyl)dihydrolipoyllysine. (S)-3-Methyl-2-oxopentanoic acid + Enzyme N6-(lipoyl)lysine <=> [Dihydrolipoyllysine-residue (2-methylpropanoyl)transferase] S-(2-methylbutanoyl)dihydrolipoyllysine + CO2 (R04225, EC 1.2.4.4). Catalysed by 2-oxoisovalerate dehydrogenase E1 component subunit alpha: BCKDHA; 2-oxoisovalerate dehydrogenase E1 component subunit beta: BCKDHB.
  (S)-2-Methylbutanoyl-CoA <=> [Dihydrolipoyllysine-residue (2-methylpropanoyl)transferase] S-(2-methylbutanoyl)dihydrolipoyllysine. (S)-2-Methylbutanoyl-CoA + Enzyme N6-(dihydrolipoyl)lysine <=> CoA + [Dihydrolipoyllysine-residue (2-methylpropanoyl)transferase] S-(2-methylbutanoyl)dihydrolipoyllysine (R03174, EC 2.3.1.168). Catalysed by 2-oxoisovalerate dehydrogenase E2 component (dihydrolipoyl transacylase): DBT.
  D-Fructose <=> D-Fructose 6-phosphate. ATP + D-Fructose <=> ADP + D-Fructose 6-phosphate (R00760, EC 2.7.1.1). Catalysed by hexokinase: HK3, HKDC1, HK1, HK2.
  D-Fructose <=> D-Fructose 1-phosphate. ATP + D-Fructose <=> ADP + D-Fructose 1-phosphate (R00866, EC 2.7.1.3). Catalysed by ketohexokinase: KHK (102771838).
  D-Fructose 1-phosphate <=> Glycerone phosphate. D-Fructose 1-phosphate <=> Glycerone phosphate + D-Glyceraldehyde (R02568, EC 4.1.2.13). Catalysed by fructose-bisphosphate aldolase, class I: ALDOB, ALDOC, ALDOA.
  alpha-D-Glucose <=> beta-D-Glucose (R01602, EC 5.1.3.3). Catalysed by aldose 1-epimerase: GALM.
  beta-D-Glucose <=> beta-D-Glucose 6-phosphate. ATP + beta-D-Glucose <=> ADP + beta-D-Glucose 6-phosphate (R01600, EC 2.7.1.1, 2.7.1.2). Catalysed by hexokinase: HK3, HKDC1, HK1, HK2; glucokinase: GCK.
  beta-D-Glucose <=> beta-D-Glucose 6-phosphate. beta-D-Glucose + ADP <=> beta-D-Glucose 6-phosphate + AMP (R09086, EC 2.7.1.147). Catalysed by ADP-dependent glucokinase: ADPGK.
  alpha-D-Glucose <=> Dextrin. Dextrin + H2O <=> D-Glucose + Dextrin (R01791, EC 3.2.1.10, 3.2.1.3). Catalysed by sucrase-isomaltase: SI (102754902); maltase-glucoamylase: MGAM2 (102758728), MGAM (102768888).
  alpha-D-Glucose 6-phosphate <=> alpha-D-Glucose. alpha-D-Glucose 6-phosphate + H2O <=> alpha-D-Glucose + Orthophosphate (R01788, EC 3.1.3.9). Catalysed by glucose-6-phosphatase: G6PC1 (102759248), G6PC3 (102765471), G6PC2 (102774116).
  (Man)1 (Ser/Thr)1 <=> (GlcNAc)1 (Man)1 (Ser/Thr)1. UDP-N-acetyl-D-glucosamine + G13027 <=> UDP + G13026 (R07619, EC 2.4.1.-). Catalysed by beta-1,2-N-acetylglucosaminyltransferase: POMGNT1 (102768988).
  (GlcNAc)1 (Man)1 (Ser/Thr)1 <=> (GlcNAc)2 (Man)1 (Ser/Thr)1. UDP-N-acetyl-D-glucosamine + G13026 <=> UDP + G13028 (R07621, EC 2.4.1.-). Catalysed by mannosyl alpha-1,6-glycoprotein beta-1,6-N-acetyl-glucosaminyltransferase, isozyme B: MGAT5B.
  CTP <=> CMP. CTP + H2O <=> CMP + Diphosphate (R00515, EC 3.6.1.9, 3.6.1.-). Catalysed by ectonucleotide pyrophosphatase/phosphodiesterase family member 1/3: ENPP1, ENPP3; putative bifunctional nucleoside triphosphate pyrophosphatase / methyltransferase: 102758497.
  CMP <=> Cytidine. CMP + H2O <=> Cytidine + Orthophosphate (R00511, EC 3.1.3.5, 3.1.3.91). Catalysed by 5'-nucleotidase: NT5C2, NT5C1B, NT5C1A, NT5C; 5'-nucleotidase: NT5E; 7-methylguanosine nucleotidase: NT5C3B (102758794), NT5C3A (102767271).
  Malonate <=> Malonyl-CoA. ATP + Malonate + CoA <=> AMP + Diphosphate + Malonyl-CoA (R12300, EC 6.2.1.76, 6.2.1.-). Catalysed by malonyl-CoA/methylmalonyl-CoA synthetase: ACSF3.
  CMP <=> Cytidine. ATP + Cytidine <=> ADP + CMP (R00513, EC 2.7.1.48). Catalysed by uridine kinase: UCK1 (102762117), UCK2 (102768104), UCKL1 (102769912).
  CMP <=> Cytidine. UTP + Cytidine <=> UDP + CMP (R00516). Catalysed by uridine kinase: UCK1, UCK2, UCKL1.
  CMP <=> Cytidine. GTP + Cytidine <=> GDP + CMP (R00517, EC 2.7.1.48). Catalysed by uridine kinase: UCK1, UCK2, UCKL1.
  CMP <=> Cytidine. dATP + Cytidine <=> dADP + CMP (R01548). Catalysed by uridine kinase: UCK1, UCK2, UCKL1.
  CMP <=> Cytidine. dGTP + Cytidine <=> dGDP + CMP (R02091). Catalysed by uridine kinase: UCK1, UCK2, UCKL1.
  CMP <=> Cytidine. dCTP + Cytidine <=> dCDP + CMP (R02371). Catalysed by uridine kinase: UCK1, UCK2, UCKL1.
  CMP <=> Cytidine. dUTP + Cytidine <=> dUDP + CMP (R02372). Catalysed by uridine kinase: UCK1, UCK2, UCKL1.
  CTP <=> CDP. CTP + H2O <=> CDP + Orthophosphate (R00569, EC 3.6.1.5). Catalysed by apyrase: ENTPD1, ENTPD8, ENTPD3.
  CDP <=> CMP. ATP + CMP <=> ADP + CDP (R00512, EC 2.7.4.14). Catalysed by UMP-CMP kinase: CMPK1; UMP-CMP kinase 2, mitochondrial: CMPK2.
  CDP <=> CMP. CDP + H2O <=> CMP + Orthophosphate (R00514, EC 3.6.1.5). Catalysed by apyrase: ENTPD1, ENTPD8, ENTPD3.
  dCTP <=> dCMP. dCTP + H2O <=> dCMP + Diphosphate (R01668, EC 3.6.1.12). Catalysed by dCTP diphosphatase: DCTPP1 (102753729).
  UTP <=> UDP. UTP + H2O <=> UDP + Orthophosphate (R00159, EC 3.6.1.5). Catalysed by apyrase: ENTPD1, ENTPD8, ENTPD3.
  dUDP <=> dUMP. ATP + dUMP <=> ADP + dUDP (R02098, EC 2.7.4.9). Catalysed by dTMP kinase: DTYMK, 102764975.
  dUMP <=> dCMP. dCMP + H2O <=> dUMP + Ammonia (R01663, EC 3.5.4.12). Catalysed by dCMP deaminase: DCTD (102758408).
  L-Lysine + Biotin <=> Biocytin. Biocytin + H2O <=> Biotin + L-Lysine (R01077, EC 3.5.1.12). Catalysed by biotinidase: BTD (102759604).
  D-Proline <=> 1-Pyrroline-2-carboxylate. D-Proline + Oxygen <=> 1-Pyrroline-2-carboxylate + Hydrogen peroxide (R02894, EC 1.4.3.3). Catalysed by D-amino-acid oxidase: DAO.
  Cadaverine <=> 5-Aminopentanal. Cadaverine + H2O + Oxygen <=> 5-Aminopentanal + Ammonia + Hydrogen peroxide (R06740, EC 1.4.3.21). Catalysed by primary-amine oxidase: 102758218, 102758498, AOC2 (102758778).
  (S)-2,3,4,5-Tetrahydropyridine-2-carboxylate <=> L-Pipecolate. L-Pipecolate + Oxygen <=> (S)-2,3,4,5-Tetrahydropyridine-2-carboxylate + Hydrogen peroxide (R02204, EC 1.5.3.7). Catalysed by sarcosine oxidase / L-pipecolate oxidase: PIPOX.
  L-Serine <=> D-Serine (R00589, EC 5.1.1.18). Catalysed by serine racemase: SRR (107183817).
  L-Serine <=> Dehydroalanine. L-Serine <=> Dehydroalanine + H2O (R00590, EC 4.3.1.17). Catalysed by L-serine/L-threonine ammonia-lyase: SDS, SDSL.
  L-Serine <=> L-Cysteine. L-Serine + Hydrogen sulfide <=> L-Cysteine + H2O (R00891, EC 4.2.1.22). Catalysed by cystathionine beta-synthase: CBS.
  L-Serine <=> 5,10-Methylenetetrahydromethanopterin. L-Serine + 5,6,7,8-Tetrahydromethanopterin <=> 5,10-Methylenetetrahydromethanopterin + Glycine + H2O (R09099, EC 2.1.2.1). Catalysed by glycine hydroxymethyltransferase: SHMT1, SHMT2.
  Chitin <=> N-Acetyl-D-glucosamine. Chitin + H2O <=> N-Acetyl-D-glucosamine + Chitin (R01206, EC 3.2.1.14). Catalysed by chitinase: 102757108.
  N-Acetyl-D-glucosamine <=> N-Acetyl-D-mannosamine (R01207, EC 5.1.3.8). Catalysed by N-acylglucosamine 2-epimerase: RENBP (102758001).
  Chitin <=> Chitobiose. Chitin + H2O <=> Chitobiose + Chitin (R02334, EC 3.2.1.14). Catalysed by chitinase: 102757108.
  Chitobiose <=> N-Acetyl-D-glucosamine. Chitobiose + H2O <=> 2 N-Acetyl-D-glucosamine (R00022, EC 3.2.1.52). Catalysed by hexosaminidase: HEXB, HEXA.
  Uroporphyrinogen I <=> Coproporphyrinogen I. Uroporphyrinogen I <=> Coproporphyrinogen I + 4 CO2 (R04972, EC 4.1.1.37). Catalysed by uroporphyrinogen decarboxylase: UROD.
  Heme <=> Biliverdin. Heme + 3 [Reduced NADPH---hemoprotein reductase] + 3 Oxygen <=> Biliverdin + CO + Fe2+ + 3 [Oxidized NADPH---hemoprotein reductase] + 3 H2O (R00311, EC 1.14.14.18). Catalysed by heme oxygenase 1: HMOX1 (102767690); heme oxygenase 2: HMOX2 (102764042).
  Heme <=> Cytochrome c. Cytochrome c <=> Apocytochrome c + Heme (R02480, EC 4.4.1.17). Catalysed by cytochrome c heme-lyase: 102773356.
  Heme <=> Heme O. Heme + H2O + trans,trans-Farnesyl diphosphate <=> Heme O + Diphosphate (R07411, EC 2.5.1.141). Catalysed by heme o synthase: 102768527.
  Heme O <=> Heme A. Heme O + H2O + 2 Acceptor <=> Heme A + 2 Reduced acceptor (R07412, EC 1.17.99.9). Catalysed by heme a synthase: COX15 (102762974).
  L-Proline <=> Hydroxyproline. L-Proline + 2-Oxoglutarate + Oxygen <=> Hydroxyproline + Succinate + CO2 (R01252, EC 1.14.11.2). Catalysed by prolyl 4-hydroxylase: P4HA2 (102767574), P4HA3 (102771133), P4HA1 (102775235).
  Hydroxyproline <=> L-1-Pyrroline-3-hydroxy-5-carboxylate. Hydroxyproline + NAD+ <=> L-1-Pyrroline-3-hydroxy-5-carboxylate + NADH + H+ (R03291, EC 1.5.1.2). Catalysed by pyrroline-5-carboxylate reductase: PYCR1, PYCR2.
  Hydroxyproline <=> L-1-Pyrroline-3-hydroxy-5-carboxylate. Hydroxyproline + NADP+ <=> L-1-Pyrroline-3-hydroxy-5-carboxylate + NADPH + H+ (R03293, EC 1.5.1.2). Catalysed by pyrroline-5-carboxylate reductase: PYCR1, PYCR2.
  Hydroxyproline <=> L-1-Pyrroline-3-hydroxy-5-carboxylate. Hydroxyproline + Quinone <=> L-1-Pyrroline-3-hydroxy-5-carboxylate + Hydroquinone (R03295, EC 1.5.5.3). Catalysed by hydroxyproline dehydrogenase: PRODH2 (102760255).
  alpha-D-Ribose 1-phosphate <=> D-Ribose 5-phosphate (R01057, EC 5.4.2.2, 5.4.2.7). Catalysed by phosphoglucomutase: PGM1; phosphoglucomutase / phosphopentomutase: PGM2.
  UMP <=> UTP. UTP + H2O <=> UMP + Diphosphate (R00662, EC 3.6.1.9, 3.6.1.-). Catalysed by ectonucleotide pyrophosphatase/phosphodiesterase family member 1/3: ENPP1, ENPP3; putative bifunctional nucleoside triphosphate pyrophosphatase / methyltransferase: 102758497.
  UMP <=> Uridine. UMP + H2O <=> Uridine + Orthophosphate (R00963, EC 3.1.3.5). Catalysed by 5'-nucleotidase: NT5C2, NT5C1B, NT5C1A, NT5C; 5'-nucleotidase: NT5E.
  UMP <=> Uridine. UTP + Uridine <=> UDP + UMP (R00967). Catalysed by uridine kinase: UCK1, UCK2, UCKL1.
  UMP <=> Uridine. GTP + Uridine <=> GDP + UMP (R00968, EC 2.7.1.48). Catalysed by uridine kinase: UCK1, UCK2, UCKL1.
  UMP <=> Uridine. ITP + Uridine <=> IDP + UMP (R00970). Catalysed by uridine kinase: UCK1, UCK2, UCKL1.
  UMP <=> Uridine. dGTP + Uridine <=> dGDP + UMP (R01880). Catalysed by uridine kinase: UCK1, UCK2, UCKL1.
  UMP <=> Uridine. dTTP + Uridine <=> dTDP + UMP (R02097). Catalysed by uridine kinase: UCK1, UCK2, UCKL1.
  UMP <=> Uridine. dCTP + Uridine <=> dCDP + UMP (R02327). Catalysed by uridine kinase: UCK1, UCK2, UCKL1.
  UMP <=> Uridine. dUTP + Uridine <=> dUDP + UMP (R02332). Catalysed by uridine kinase: UCK1, UCK2, UCKL1.
  Riboflavin <=> FMN. FMN + H2O <=> Riboflavin + Orthophosphate (R00548, EC 3.1.3.2). Catalysed by tartrate-resistant acid phosphatase type 5: 102759456, ACP5 (102764453); low molecular weight phosphotyrosine protein phosphatase: ACP1; lysosomal acid phosphatase: ACP2 (102755876).
  FAD <=> FMN. FAD + H2O <=> AMP + FMN (R00160, EC 3.6.1.9). Catalysed by ectonucleotide pyrophosphatase/phosphodiesterase family member 1/3: ENPP1, ENPP3.
  Thiamin diphosphate <=> Thiamin monophosphate. Thiamin diphosphate + H2O <=> Thiamin monophosphate + Orthophosphate (R00615, EC 3.6.1.15). Catalysed by nucleoside-triphosphatase: NTPCR.
  Thiamin diphosphate <=> Thiamin triphosphate. Thiamin triphosphate + H2O <=> Thiamin diphosphate + Orthophosphate (R00618, EC 3.6.1.28). Catalysed by thiamine-triphosphatase: THTPA (102759266).
  Thiamin diphosphate <=> Thiamin triphosphate. Thiamin diphosphate + ADP <=> Thiamin triphosphate + AMP (R11319, EC 2.7.4.3). Catalysed by adenylate kinase: AK1, AK2, AK7, AK5, AK8, AK4.
  1-Phosphatidyl-D-myo-inositol <=> Inositol 1-phosphate. 1-Phosphatidyl-D-myo-inositol + H2O <=> Inositol 1-phosphate + 1,2-Diacyl-sn-glycerol (R03332, EC 3.1.4.11). Catalysed by phosphatidylinositol phospholipase C, gamma-1: PLCG1; phosphatidylinositol phospholipase C, delta: PLCD4, PLCD3, PLCD1; phosphatidylinositol phospholipase C, beta: PLCB1, PLCB4, PLCB3, PLCB2; phosphatidylinositol phospholipase C, gamma-2: PLCG2; phosphatidylinositol phospholipase C, epsilon: PLCE1; phosphatidylinositol phospholipase C, zeta: PLCZ1; phosphatidylinositol phospholipase C, eta: PLCH1.
  Inositol 1-phosphate <=> myo-Inositol. Inositol 1-phosphate + H2O <=> myo-Inositol + Orthophosphate (R01185, EC 3.1.3.25). Catalysed by myo-inositol-1(or 4)-monophosphatase: IMPA1, IMPA2.
  myo-Inositol + CDP-diacylglycerol <=> 1-Phosphatidyl-D-myo-inositol. CDP-diacylglycerol + myo-Inositol <=> CMP + 1-Phosphatidyl-D-myo-inositol (R01802, EC 2.7.8.11). Catalysed by CDP-diacylglycerol--inositol 3-phosphatidyltransferase: CDIPT (102758294).
  1-Phosphatidyl-D-myo-inositol <=> 1-Phosphatidyl-1D-myo-inositol 3-phosphate. ATP + 1-Phosphatidyl-D-myo-inositol <=> ADP + 1-Phosphatidyl-1D-myo-inositol 3-phosphate (R03362, EC 2.7.1.137, 2.7.1.154). Catalysed by phosphatidylinositol 3-kinase: PIK3C3 (102773363); phosphatidylinositol-4-phosphate 3-kinase: PIK3C2G (102753072), PIK3C2B (102757168), PIK3C2A (102764227).
  1-Phosphatidyl-D-myo-inositol <=> 1-Phosphatidyl-1D-myo-inositol 3-phosphate. 1-Phosphatidyl-1D-myo-inositol 3-phosphate + H2O <=> 1-Phosphatidyl-D-myo-inositol + Orthophosphate (R03363, EC 3.1.3.64, 3.1.3.67). Catalysed by myotubularin: MTM1 (102759418); phosphatidylinositol-3,4,5-trisphosphate 3-phosphatase and dual-specificity protein phosphatase PTEN: PTEN (102755323).
  1-Phosphatidyl-D-myo-inositol <=> 1-Phosphatidyl-1D-myo-inositol 4-phosphate. 1-Phosphatidyl-1D-myo-inositol 4-phosphate + H2O <=> 1-Phosphatidyl-D-myo-inositol + Orthophosphate (R11680, EC 3.1.3.-). Catalysed by phosphatidylinositol 4-phosphatase: SACM1L (102766325); phosphatidylinositol 4-phosphatase: INPP5F (102759419), 102768289.
  1-Phosphatidyl-1D-myo-inositol 4-phosphate <=> 1-Phosphatidyl-D-myo-inositol 4,5-bisphosphate. 1-Phosphatidyl-D-myo-inositol 4,5-bisphosphate + H2O <=> 1-Phosphatidyl-1D-myo-inositol 4-phosphate + Orthophosphate (R04404, EC 3.1.3.36). Catalysed by inositol polyphosphate 5-phosphatase INPP5B/F: OCRL (102754754), INPP5B (102759168); inositol polyphosphate 5-phosphatase INPP5E: INPP5E (102762883); synaptojanin: SYNJ1 (102752783), SYNJ2 (102753741).
  1-Phosphatidyl-1D-myo-inositol 4-phosphate <=> 1-Phosphatidyl-1D-myo-inositol 3,4-bisphosphate. ATP + 1-Phosphatidyl-1D-myo-inositol 4-phosphate <=> ADP + 1-Phosphatidyl-1D-myo-inositol 3,4-bisphosphate (R05795, EC 2.7.1.154). Catalysed by phosphatidylinositol-4-phosphate 3-kinase: PIK3C2G, PIK3C2B, PIK3C2A.
  1-Phosphatidyl-1D-myo-inositol 3,4-bisphosphate <=> 1-Phosphatidyl-1D-myo-inositol 3-phosphate. 1-Phosphatidyl-1D-myo-inositol 3,4-bisphosphate + H2O <=> 1-Phosphatidyl-1D-myo-inositol 3-phosphate + Orthophosphate (R07299, EC 3.1.3.66). Catalysed by inositol polyphosphate-4-phosphatase: INPP4B, INPP4A.
  (GlcN)1 (Ino-P)1 <=> 6-(alpha-D-glucosaminyl)-1D-myo-inositol. G00144 + H2O <=> 6-(alpha-D-glucosaminyl)-1D-myo-inositol + Phosphatidate (R06623, EC 3.1.4.50). Catalysed by glycosylphosphatidylinositol phospholipase D: GPLD1 (102753404).
  (GlcN)1 (Ino(acyl)-P)1 (Man)3 (EtN)1 (P)1 <=> (GlcN)1 (Ino(acyl)-P)1 (Man)4 (EtN)1 (P)1. Dolichyl phosphate D-mannose + G00149 <=> Dolichyl phosphate + G00140 (R07129, EC 2.4.1.-). Catalysed by GPI mannosyltransferase 4: PIGZ (102775281).
  (GlcN)1 (Ino(acyl)-P)1 (Man)4 (EtN)1 (P)1 <=> (GlcN)1 (Ino(acyl)-P)1 (Man)4 (EtN)2 (P)2. Phosphatidylethanolamine + G00140 <=> 1,2-Diacyl-sn-glycerol + G00141 (R05923, EC 2.7.-.-). Catalysed by GPI ethanolamine phosphate transferase 2/3 subunit F: PIGF; GPI ethanolamine phosphate transferase 3 subunit O: PIGO.
  (GlcN)1 (Ino(acyl)-P)1 (Man)4 (EtN)2 (P)2 <=> (GlcN)1 (Ino(acyl)-P)1 (Man)4 (EtN)3 (P)3. Phosphatidylethanolamine + G00141 <=> 1,2-Diacyl-sn-glycerol + G00151 (R05924, EC 2.7.-.-). Catalysed by GPI ethanolamine phosphate transferase 2/3 subunit F: PIGF; ethanolamine phosphate transferase 2 subunit G: PIGG.
  Menaquinone <=> Menaquinol. Menaquinone + H+ + NADH <=> Menaquinol + NAD+ (R02964, EC 1.6.5.2). Catalysed by NAD(P)H dehydrogenase (quinone): NQO1 (102764349).
  2-Polyprenyl-6-methoxyphenol <=> 2-Polyprenyl-6-methoxy-1,4-benzoquinone. 2-Polyprenyl-6-methoxyphenol + Oxygen <=> 2-Polyprenyl-6-methoxy-1,4-benzoquinone + H2O (R08773, EC 1.14.13.-). Catalysed by 4-hydroxy-3-polyprenylbenzoate 5-hydroxylase / 2-methoxy-6-polyprenylphenol 4-hydroxylase: COQ6.
  2-Polyprenyl-6-methoxy-1,4-benzoquinone <=> 2-Polyprenyl-3-methyl-6-methoxy-1,4-benzoquinone. 2-Polyprenyl-6-methoxy-1,4-benzoquinone + S-Adenosyl-L-methionine <=> 2-Polyprenyl-3-methyl-6-methoxy-1,4-benzoquinone + S-Adenosyl-L-homocysteine (R08774). Catalysed by 2-methoxy-6-polyprenyl-1,4-benzoquinol methylase: COQ5.
  2-Polyprenyl-3-methyl-6-methoxy-1,4-benzoquinone <=> 2-Polyprenyl-3-methyl-5-hydroxy-6-methoxy-1,4-benzoquinone. 2-Polyprenyl-3-methyl-6-methoxy-1,4-benzoquinone + Reduced acceptor + Oxygen <=> 2-Polyprenyl-3-methyl-5-hydroxy-6-methoxy-1,4-benzoquinone + Acceptor + H2O (R08775, EC 1.14.13.-). Catalysed by 3-demethoxyubiquinol 3-hydroxylase: COQ7.
  L-Homocysteine <=> L-Methionine. S-Methyl-L-methionine + L-Homocysteine <=> 2 L-Methionine (R11063, EC 2.1.1.10). Catalysed by homocysteine S-methyltransferase: BHMT2 (102758612).
  UDP-glucose <=> D-Glucose 1-phosphate. UDP-glucose + H2O <=> UMP + D-Glucose 1-phosphate (R00287, EC 3.6.1.9). Catalysed by ectonucleotide pyrophosphatase/phosphodiesterase family member 1/3: ENPP1, ENPP3.
  Sucrose <=> D-Glucose + D-Fructose. Sucrose + H2O <=> D-Fructose + D-Glucose (R00801, EC 3.2.1.10, 3.2.1.20, 3.2.1.48). Catalysed by sucrase-isomaltase: SI; maltase-glucoamylase: MGAM2, MGAM; lysosomal alpha-glucosidase: GAA (102751832); neutral alpha-glucosidase C: GANC (102769680).
  D-Glucose 1-phosphate <=> alpha-D-Glucose 1,6-bisphosphate. 3-Phospho-D-glyceroyl phosphate + D-Glucose 1-phosphate <=> 3-Phospho-D-glycerate + alpha-D-Glucose 1,6-bisphosphate (R01660, EC 2.7.1.106). Catalysed by glucose-1,6-bisphosphate synthase: PGM2L1 (102770844).
  alpha,alpha-Trehalose <=> D-Glucose. alpha,alpha-Trehalose + H2O <=> 2 D-Glucose (R00010, EC 3.2.1.28). Catalysed by alpha,alpha-trehalase: TREH (102760220).
  Cellobiose <=> D-Glucose. Cellobiose + H2O <=> 2 D-Glucose (R00306, EC 3.2.1.21). Catalysed by beta-glucosidase: GBA3.
  Cellodextrin <=> Cellobiose. Cellodextrin + (n-2) H2O <=> (n-2) D-Glucose + Cellobiose (R02887, EC 3.2.1.21). Catalysed by beta-glucosidase: GBA3.
  beta-D-Glucoside <=> D-Glucose. beta-D-Glucoside + H2O <=> D-Glucose + ROH (R03527, EC 3.2.1.21). Catalysed by beta-glucosidase: GBA3.
  UDP-glucuronate <=> D-Glucuronate. UDP-glucuronate + H2O <=> UDP + D-Glucuronate (R08615, EC 2.4.1.17). Catalysed by glucuronosyltransferase: 102756325, 102756857, 102757379, 102757949, 102769828, 102770344, 102770918, 102771493, UGT1A1.
  D-Glucuronolactone <=> D-Glucarate. D-Glucuronolactone + NAD+ + 2 H2O <=> D-Glucarate + NADH + H+ (R02957, EC 1.2.1.3). Catalysed by aldehyde dehydrogenase (NAD+): ALDH2, ALDH16A1, ALDH3A2, ALDH1B1; aldehyde dehydrogenase family 9 member A1: ALDH9A1; aldehyde dehydrogenase family 7 member A1: ALDH7A1.
  L-Arabitol <=> L-Arabinose. L-Arabitol + NAD+ <=> L-Arabinose + NADH + H+ (R01758, EC 1.1.1.21). Catalysed by aldehyde reductase: AKR1B1 (102753092), AKR1B10 (102772161).
  L-Arabitol <=> L-Arabinose. L-Arabitol + NADP+ <=> L-Arabinose + NADPH + H+ (R01759, EC 1.1.1.21). Catalysed by aldehyde reductase: AKR1B1, AKR1B10.
  (GlcNAc)3 (Man)3 (Asn)1 <=> (GlcNAc)3 (LFuc)1 (Man)3 (Asn)1. GDP-L-fucose + G00014 <=> GDP + G10770 (R09319, EC 2.4.1.68). Catalysed by glycoprotein 6-alpha-L-fucosyltransferase: FUT8.
  (Gal)1 (GlcNAc)3 (LFuc)1 (Man)3 (Asn)1 <=> (Gal)1 (GlcNAc)2 (LFuc)1 (Man)3 (Asn)1. G13057 + H2O <=> N-Acetyl-D-glucosamine + G13058 (R09323, EC 3.2.1.52). Catalysed by hexosaminidase: HEXD (102772138).
  Indole-3-acetaldehyde <=> Indole-3-acetate. Indole-3-acetaldehyde + NAD+ + H2O <=> Indole-3-acetate + NADH + H+ (R02678, EC 1.2.1.3). Catalysed by aldehyde dehydrogenase (NAD+): ALDH2, ALDH16A1, ALDH3A2, ALDH1B1; aldehyde dehydrogenase family 9 member A1: ALDH9A1; aldehyde dehydrogenase family 7 member A1: ALDH7A1.
  L-Tryptophan <=> Indolepyruvate. L-Tryptophan + H2O + Oxygen <=> Indolepyruvate + Ammonia + Hydrogen peroxide (R00677, EC 1.4.3.2). Catalysed by L-amino-acid oxidase: 102756117.
  3,4-Dihydroxyphenylacetaldehyde <=> 3,4-Dihydroxyphenylacetate. 3,4-Dihydroxyphenylacetaldehyde + NAD+ + H2O <=> 3,4-Dihydroxyphenylacetate + NADH + H+ (R03300, EC 1.2.1.5). Catalysed by aldehyde dehydrogenase (NAD(P)+): ALDH3B1, ALDH3B2, ALDH3A1.
  3,4-Dihydroxyphenylacetaldehyde <=> 3,4-Dihydroxyphenylacetate. 3,4-Dihydroxyphenylacetaldehyde + NADP+ + H2O <=> 3,4-Dihydroxyphenylacetate + NADPH + H+ (R03302, EC 1.2.1.5). Catalysed by aldehyde dehydrogenase (NAD(P)+): ALDH3B1, ALDH3B2, ALDH3A1.
  L-Formylkynurenine <=> Formylanthranilate. L-Formylkynurenine + H2O <=> Formylanthranilate + L-Alanine (R03936, EC 3.7.1.3). Catalysed by kynureninase: KYNU.
  Formylanthranilate <=> Anthranilate. Formylanthranilate + H2O <=> Formate + Anthranilate (R00988, EC 3.5.1.9). Catalysed by arylformamidase: AFMID.
  Anthranilate <=> L-Kynurenine. L-Kynurenine + H2O <=> Anthranilate + L-Alanine (R00987, EC 3.7.1.3). Catalysed by kynureninase: KYNU.
  L-Kynurenine <=> 4-(2-Aminophenyl)-2,4-dioxobutanoate. L-Kynurenine + 2-Oxoglutarate <=> 4-(2-Aminophenyl)-2,4-dioxobutanoate + L-Glutamate (R01956, EC 2.6.1.7). Catalysed by kynurenine---oxoglutarate transaminase / cysteine-S-conjugate beta-lyase / glutamine---phenylpyruvate transaminase: KYAT1, KYAT3; kynurenine/2-aminoadipate aminotransferase: AADAT.
  3-Hydroxyanthranilate <=> Cinnavalininate. 2 3-Hydroxyanthranilate + 4 Oxygen <=> Cinnavalininate + 2 Superoxide + 2 Hydrogen peroxide + 2 H+ (R02670, EC 1.11.1.6). Catalysed by catalase: CAT.
  Nicotinate D-ribonucleotide <=> Nicotinate. Nicotinate D-ribonucleotide + Diphosphate + ADP + Orthophosphate <=> Nicotinate + 5-Phospho-alpha-D-ribose 1-diphosphate + ATP + H2O + H+ (R01724, EC 6.3.4.21). Catalysed by nicotinate phosphoribosyltransferase: NAPRT (102775100).
  Nicotinamide <=> 1-Methylnicotinamide. S-Adenosyl-L-methionine + Nicotinamide + H+ <=> S-Adenosyl-L-homocysteine + 1-Methylnicotinamide (R01269, EC 2.1.1.1). Catalysed by nicotinamide N-methyltransferase: NNMT (102769607).
  1-Methylnicotinamide <=> N1-Methyl-4-pyridone-5-carboxamide. 1-Methylnicotinamide + Oxygen + H2O <=> N1-Methyl-4-pyridone-5-carboxamide + Hydrogen peroxide + H+ (R04085, EC 1.2.3.1). Catalysed by aldehyde oxidase: AOX1, 102771691.
  1-Methylnicotinamide <=> N1-Methyl-2-pyridone-5-carboxamide. 1-Methylnicotinamide + Oxygen + H2O <=> N1-Methyl-2-pyridone-5-carboxamide + Hydrogen peroxide + H+ (R08408, EC 1.2.3.1). Catalysed by aldehyde oxidase: AOX1, 102771691.
  Nicotinate D-ribonucleotide <=> Deamino-NAD+. Deamino-NAD+ + H2O <=> AMP + Nicotinate D-ribonucleotide (R03004, EC 3.6.1.22, 3.6.1.9). Catalysed by ectonucleotide pyrophosphatase/phosphodiesterase family member 1/3: ENPP1, ENPP3; NAD+ diphosphatase: NUDT13 (102751414), NUDT12 (102773588).
  Nicotinate D-ribonucleotide <=> Nicotinate D-ribonucleoside. Nicotinate D-ribonucleotide + H2O <=> Nicotinate D-ribonucleoside + Orthophosphate (R03346, EC 3.1.3.5). Catalysed by 5'-nucleotidase: NT5C2, NT5C1B, NT5C1A, NT5C; 5'-nucleotidase: NT5E.
  Nicotinate D-ribonucleoside <=> Nicotinate. Nicotinate D-ribonucleoside + Orthophosphate <=> Nicotinate + alpha-D-Ribose 1-phosphate + H+ (R02295, EC 2.4.2.1). Catalysed by purine-nucleoside phosphorylase: PNP.
  Nicotinate D-ribonucleotide <=> Nicotinate D-ribonucleoside. Nicotinate D-ribonucleotide + ADP <=> Nicotinate D-ribonucleoside + ATP (R03347, EC 2.7.1.173). Catalysed by nicotinamide/nicotinate riboside kinase: NMRK2 (102766290), NMRK1 (102768594).
  NAD+ <=> Nicotinamide. NAD+ + H2O <=> Nicotinamide + ADP-ribose (R00102, EC 3.2.2.5, 3.2.2.6). Catalysed by ADP-ribosyl cyclase 1: CD38 (102759158); ADP-ribosyl cyclase 2: BST1 (102770056); ADP-ribosyltransferase 2 / NAD+ glycohydrolase: 102773420; NAD(+) hydrolase SARM1: SARM1 (102767511).
  NAD+ <=> NADP+. ATP + NAD+ <=> ADP + NADP+ (R00104, EC 2.7.1.23). Catalysed by NAD+ kinase: NADK (102764286), NADK2 (102770858).

The pathway described above: Metabolic pathways - Myotis davidii (David's myotis)
KEGG pathway myd01100
